One subsystem of 1441379.3 (emmamglass/PATHGENN), a genome-scale metabolic model of Mycoplasmoides pneumoniae M29: 3 reactions and 1 gene.
The model file names no subsystems; reactions are grouped by the subsystem or pathway that their identifiers have in BiGG, VMH, KEGG or MetaCyc, so a group may be only a fragment of its pathway.
Gene identifiers with a prefix, such as phb:HYN04_09505, appear to be sequence matches in KEGG and can belong to other species.

reaction | equation | compartment | EC | gene rule | PMID
2-phenyl-1,3-propanediol monocarbamate:NAD+ oxidoreductase | 2-Phenyl-1,3-propanediol monocarbamate + NAD <=> 3-Carbamoyl-2-phenylpropionaldehyde + NADH + H+ | cytosol | 1.1.1.1 | phb:HYN04_09505 | -
4-hydroxy-5-phenyltetrahydro-1,3-oxazin-2-one:NAD+ oxidoreductase | 4-Hydroxy-5-phenyltetrahydro-1,3-oxazin-2-one + NAD => 5-Phenyl-1,3-oxazinane-2,4-dione + NADH + H+ | cytosol | 1.1.1.1 | phb:HYN04_09505 | -
alcophosphamide:NAD+ oxidoreductase | Aldophosphamide + NADH + H+ <=> Alcophosphamide + NAD | cytosol | 1.1.1.1 | phb:HYN04_09505 | -

Subsystem: Drug metabolism - cytochrome P450